Terpenoid backbone biosynthesis in Acinetobacter baumannii NIPH 290
Subsystem of AGORA2 Acinetobacter baumannii NIPH 290, a genome-scale metabolic model of Acinetobacter baumannii NIPH 290, version 2.01. It holds 14 reactions and 8 genes.

1. 1-deoxy-D-xylulose 5-phosphate synthase, EC 4.1.3.37
   Glyceraldehyde 3-phosphate + H+ + Pyruvate → CO2 + 1-deoxy-D-xylulose 5-phosphate  (cytosol)
   Genes: 1217631.3.373.peg

2. 1-deoxy-D-xylulose reductoisomerase, reversible, EC 1.1.1.267
   1-deoxy-D-xylulose 5-phosphate + H+ + NADPH ⇌ 2-C-methyl-D-erythritol 4-phosphate + NADP+  (cytosol)
   Genes: F914_RS13560

3. 2-C-methyl-D-erythritol 4-phosphate cytidylyltransferase, EC 2.7.7.60
   2-C-methyl-D-erythritol 4-phosphate + CTP + H+ → 4-(cytidine 5-diphospho)-2-C-methyl-D-erythritol + Diphosphate  (cytosol)
   Genes: F914_RS13990

4. 4-(cytidine 5-diphospho)-2-C-methyl-D-erythritol kinase, EC 2.7.1.148
   4-(cytidine 5-diphospho)-2-C-methyl-D-erythritol + ATP → 2-phospho-4-(cytidine 5-diphospho)-2-C-methyl-D-erythritol + ADP + H+  (cytosol)
   Genes: F914_RS19625

5. 2-C-methyl-D-erythritol 2,4-cyclodiphosphate synthase, EC 4.6.1.12
   2-phospho-4-(cytidine 5-diphospho)-2-C-methyl-D-erythritol → 2-C-methyl-D-erythritol 2,4-cyclodiphosphate + CMP  (cytosol)
   Genes: F914_RS13505

6. 2C-methyl-D-erythritol 2,4 cyclodiphosphate dehydratase, EC 1.17.7.1
   2-C-methyl-D-erythritol 2,4-cyclodiphosphate + NADH → 1-hydroxy-2-methyl-2-(E)-butenyl 4-diphosphate + H2O + NAD+  (cytosol)
   Genes: F914_RS21010

7. 1-hydroxy-2-methyl-2-(E)-butenyl 4-diphosphate reductase (dmpp), EC 1.17.1.2
   1-hydroxy-2-methyl-2-(E)-butenyl 4-diphosphate + H+ + NADH → Dimethylallyl diphosphate + H2O + NAD+  (cytosol)
   Genes: F914_RS06765

8. 4-hydroxy-3-methylbut-2-enyl diphosphate reductase (NADP), reversible, EC 1.17.1.2
   1-hydroxy-2-methyl-2-(E)-butenyl 4-diphosphate + H+ + NADPH ⇌ Dimethylallyl diphosphate + H2O + NADP+  (cytosol)
   Genes: F914_RS06765

9. 1-hydroxy-2-methyl-2-(E)-butenyl 4-diphosphate reductase (ipdp), EC 1.17.1.2
   1-hydroxy-2-methyl-2-(E)-butenyl 4-diphosphate + H+ + NADH → H2O + Isopentenyl diphosphate + NAD+  (cytosol)
   Genes: F914_RS06765

10. all-trans-Heptaprenyltransferase, EC 2.5.1.90
   all-trans-Heptaprenyl diphosphate + Isopentenyl diphosphate → all-trans-Octaprenyl diphosphate + Diphosphate  (cytosol)

11. trans-hexaprenyltranstransferase, EC 2.5.1.30
   all-trans-Hexaprenyl diphosphate + Isopentenyl diphosphate → all-trans-Heptaprenyl diphosphate + Diphosphate  (cytosol)

12. Hexaprenyl-pyrophosphate-synthase, EC 2.5.1.83
   Farnesyl diphosphate + 3 Isopentenyl diphosphate → all-trans-Hexaprenyl diphosphate + 3 Diphosphate  (cytosol)

13. isopentenyl-diphosphateNAD(P)+ oxidoreductase, EC 1.17.1.2
   1-hydroxy-2-methyl-2-(E)-butenyl 4-diphosphate + H+ + NADPH → H2O + Isopentenyl diphosphate + NADP+  (cytosol)
   Genes: F914_RS06765

14. solanesyl-diphosphate:4-hydroxybenzoate nonaprenyltransferase
   4-hydroxybenzoate + all-trans-Nonaprenyl diphosphate; solanesyl diphosphate ⇌ Nonaprenyl-4-hydroxybenzoate + Diphosphate  (cytosol)
   Genes: F914_RS11085